Organism: Buchnera aphidicola
Category: Metabolite Pathway / Metabolic
Propagated by homology from SMP0653532

Summary
The metabolism of 1-Acyl-sn-glycero-3-phosphoethanolamine compounds represents a tightly coordinated sequence of biosynthetic and degradative processes that connect lipid metabolism with central carbon pathways such as glycolysis. The pathway typically begins with the formation of glycerol 3-phosphate, generated through the NADPH-dependent reduction of dihydroxyacetone phosphate (DHAP) by glycerol-3-phosphate dehydrogenase, linking the lipid pathway to glycolytic intermediates. This glycerol 3-phosphate then serves as a foundational scaffold for phospholipid biosynthesis. In the first acylation step, glycerol-3-phosphate acyltransferase transfers an acyl group from a corresponding acyl-CoA (such as lauroyl-, myristoyl-, or palmitoyl-CoA) to the sn-1 position, producing a lysophosphatidic acid (LysoPA) species. A second acyl chain, typically unsaturated, is added at the sn-2 position by 1-acylglycerol-3-phosphate O-acyltransferase, forming a fully acylated phosphatidic acid (PA). This PA is then activated by CDP-diglyceride synthetase using cytidine triphosphate (CTP) to yield CDP-diacylglycerol (CDP-DG), a key intermediate in the biosynthesis of phospholipids. Through the action of phosphatidylserine synthase, L-serine is incorporated to form phosphatidylserine (PS), which is subsequently decarboxylated by phosphatidylserine decarboxylase to produce phosphatidylethanolamine (PE). This PE can then undergo N-acylation of its ethanolamine headgroup, catalyzed by phospholipase A1, which transfers an additional acyl group (often saturated) from an acyl-CoA to form 1-Acyl-sn-glycero-3-phosphoethanolamine (N-acyl-PE). At this point, the N-acyl-PE molecule may function as a membrane-associated signaling or structural lipid. However, it can also be routed back into central metabolism. Glycerophosphoryl diester phosphodiesterase hydrolyzes the compound to yield 1-acyl-sn-glycerol 3-phosphate, ethanolamine, and a proton. The liberated ethanolamine is further catabolized by ethanolamine ammonia-lyase, which converts it into acetaldehyde and ammonia. Acetaldehyde is then oxidized by acetaldehyde dehydrogenase in the presence of NAD⁺ and Coenzyme A to form acetyl-CoA, a core metabolic intermediate that feeds directly into the TCA cycle or glycolysis via the acetyl-CoA.

Pathway: 2-Acyl-sn-glycero-3-phosphoglycerol (N-C14:0) metabolism (SMP0680311)